AGORA2 Streptococcus mutans TCI 242: Glycine, serine, alanine, and threonine metabolism
Organism: Streptococcus mutans TCI 242
14 reactions and 26 genes.

1. aspartate kinase, irreversible
   L-aspartate + ATP => 4-Phospho-L-aspartate + ADP  (cytosol)
   Genes: KAM_RS0107895 or (WP_002279717.1 or KAM_RS0102955)

2. aspartate-semialdehyde dehydrogenase, EC 1.2.1.11
   L-Aspartate 4-semialdehyde + NADP+ + phosphate <=> 4-Phospho-L-aspartate + H+ + NADPH  (cytosol)
   Genes: (KAM_RS0104380 or I6L88_RS04405 [WP_002263802.1]) or (I6L88_RS04405 [WP_002263802.1] or KAM_RS0104380)
   MetaNetX MNXR832

3. choline dehydrogenase, EC 1.1.1.-, 1.1.1.1
   Choline + NAD+ => betaine aldehyde + H+ + NADH  (cytosol)
   Genes: KAM_RS0100655 or KAM_RS0108350
   Rhea 33054; KEGG R08557; MetaNetX MNXR96697

4. glycine cleavage complex, EC 2.1.2.10
   S-Aminomethyldihydrolipoylprotein + 5,6,7,8-Tetrahydrofolate => Dihydrolipolprotein + 5,10-Methylenetetrahydrofolate + Ammonium  (cytosol)
   Genes: WP_002263127.1 or KAM_RS0100195
   MetaNetX MNXR82977

5. glycine-cleavage complex, EC 1.8.1.4
   Dihydrolipolprotein + NAD+ => H+ + Lipoylprotein + NADH  (cytosol)
   Genes: WP_002263116.1 or WP_002309918.1
   MetaNetX MNXR2572

6. Glycine Hydroxymethyltransferase, Reversible, EC 2.1.2.1
   L-serine + 5,6,7,8-Tetrahydrofolate <=> Glycine + H2O + 5,10-Methylenetetrahydrofolate  (cytosol)
   Genes: WP_002262258.1 or KAM_RS0104850
   Rhea 15484; KEGG R00945; MetaNetX MNXR100142

7. homoserine dehydrogenase (NADH), EC 1.1.1.3
   L-homoserine + NAD+ <=> L-Aspartate 4-semialdehyde + H+ + NADH  (cytosol)
   Genes: (WP_002289920.1 or KAM_RS0104270) or (KAM_RS0104270 or WP_002289920.1)
   MetaNetX MNXR3044

8. homoserine dehydrogenase (NADPH), EC 1.1.1.3
   L-homoserine + NADP+ <=> L-Aspartate 4-semialdehyde + H+ + NADPH  (cytosol)
   Genes: (WP_002289920.1 or KAM_RS0104270) or (WP_002289920.1 or KAM_RS0104270)
   MetaNetX MNXR3045

9. homoserine kinase, EC 2.7.1.39
   ATP + L-homoserine => ADP + H+ + O-phosphonato-L-homoserine(2-)  (cytosol)
   Genes: thrB [WP_002264309.1] or KAM_RS0104275
   Rhea 13988; KEGG R01771; MetaNetX MNXR100737

10. Threonine Synthase, EC 4.2.3.1
   H2O + O-phosphonato-L-homoserine(2-) => phosphate + L-threonine  (cytosol)
   Genes: thrC [WP_002269369.1] or KAM_RS0100305
   KEGG R01466; MetaNetX MNXR104846

11. L-Threonine Deaminase, EC 4.3.1.19
   L-threonine => 2-Oxobutanoate + Ammonium  (cytosol)
   Genes: KAM_RS0100975 or WP_002262759.1
   KEGG R00996; MetaNetX MNXR104714

12. 3-Phospho-D-glycerateNAD+ 2-oxidoreductase, EC 1.1.1.95
   3-Phospho-D-glycerate + NAD+ <=> 3-phosphonatooxypyruvate(3-) + H+ + NADH  (cytosol)
   Genes: WP_002262691.1 or KAM_RS0107445
   MetaNetX MNXR4184

13. Phosphoserine Transaminase, EC 2.6.1.52
   3-phosphonatooxypyruvate(3-) + L-glutamate => 2-Oxoglutarate + O-Phospho-L-serine  (cytosol)
   Genes: WP_002262688.1 or KAM_RS0107465
   Rhea 14332; KEGG R04173; MetaNetX MNXR103225

14. Phosphoserine Phosphatase (L-Serine), EC 3.1.3.3
   H2O + O-Phospho-L-serine => phosphate + L-serine  (cytosol)
   Genes: KAM_RS0105730
   Rhea 21211; KEGG R00582; MetaNetX MNXR103260